Model Exported from COBRA Toolbox (hongzhonglu/yeast_GEM_multi_omics_analysis): Transport [c, n]
Organism: Saccharomyces cerevisiae S288C
49 reactions.

reaction | equation | compartment | EC | gene rule | PMID
1D-myo-inositol 1,3,4,5,6-pentakisphosphate diffusion | myo-inositol 1,3,4,5,6-pentakisphosphate (s_1156) <=> myo-inositol 1,3,4,5,6-pentakisphosphate (s_1157) | cytoplasm | - | - | -
2-oxoglutarate transport | 2-oxoglutarate (s_0180) <=> 2-oxoglutarate (s_0183) | cytoplasm | - | - | -
acetate transport | acetate (s_0362) <=> acetate (s_0366) | cytoplasm | - | - | -
acetyl-CoA transport | acetyl-CoA (s_0373) <=> acetyl-CoA (s_0377) | cytoplasm | - | - | -
ADP transport | ADP (s_0394) <=> ADP (s_0398) | cytoplasm | - | - | -
AMP transport | AMP (s_0425) <=> AMP (s_0423) | cytoplasm | - | - | -
ATP diffusion | ATP (s_0434) <=> ATP (s_0438) | cytoplasm | - | - | -
bicarbonate transport | bicarbonate (s_0445) <=> bicarbonate (s_0448) | cytoplasm | - | - | -
CDP transport | CDP (s_0467) <=> CDP (s_0468) | cytoplasm | - | - | -
CO2 transport | carbon dioxide (s_0461) <=> carbon dioxide (s_0456) | cytoplasm | - | - | -
coenzyme A transport | coenzyme A (s_0529) <=> coenzyme A (s_0533) | cytoplasm | - | - | -
dADP transport | dADP (s_0582) <=> dADP (s_0583) | cytoplasm | - | - | -
dCDP transport | dCDP (s_0587) <=> dCDP (s_0588) | cytoplasm | - | - | -
deamino-NAD+ diffusion | deamido-NAD(+) (s_0591) <=> deamido-NAD(+) (s_0593) | cytoplasm | - | - | -
dGDP transport | dGDP (s_0613) <=> dGDP (s_0614) | cytoplasm | - | - | -
dUDP diffusion | dUDP (s_0652) <=> dUDP (s_0653) | cytoplasm | - | - | -
dUMP transport | dUMP (s_0654) <=> dUMP (s_0655) | cytoplasm | - | - | -
GDP transport | GDP (s_0739) <=> GDP (s_0742) | cytoplasm | - | - | -
H+ diffusion | H+ (s_0794) <=> H+ (s_0800) | cytoplasm | - | - | -
hydrogen peroxide transport | hydrogen peroxide (s_0837) <=> hydrogen peroxide (s_0839) | cytoplasm | - | - | -
inositol hexakisphosphate transport | myo-inositol hexakisphosphate (s_1158) <=> myo-inositol hexakisphosphate (s_1159) | cytoplasm | - | - | -
L-glutamate transport | L-glutamate (s_0991) <=> L-glutamate (s_0994) | cytoplasm | - | - | -
L-glutamine transport | L-glutamine (s_0999) <=> L-glutamine (s_1001) | cytoplasm | - | - | -
nicotinamide diffusion | nicotinamide (s_1216) <=> nicotinamide (s_1217) | cytoplasm | - | - | -
NMN transport | NMN (s_1224) <=> NMN (s_1227) | cytoplasm | - | - | -
UMP transport | UMP (s_1545) <=> UMP (s_1548) | cytoplasm | - | - | -
water diffusion | H2O (s_0803) <=> H2O (s_0808) | cytoplasm | - | - | -
1-phosphatidyl-1D-myo-inositol 4,5-bisphosphate (1-16:0, 2-16:1) transport, nucleus-cytoplasm | 1-phosphatidyl-1D-myo-inositol 4,5-bisphosphate (1-16:0, 2-16:1) (s_3400) <=> 1-phosphatidyl-1D-myo-inositol 4,5-bisphosphate (1-16:0, 2-16:1) (s_3496) | cytoplasm | - | - | -
1-phosphatidyl-1D-myo-inositol 4,5-bisphosphate (1-16:1, 2-16:1) transport, nucleus-cytoplasm | 1-phosphatidyl-1D-myo-inositol 4,5-bisphosphate (1-16:1, 2-16:1) (s_3401) <=> 1-phosphatidyl-1D-myo-inositol 4,5-bisphosphate (1-16:1, 2-16:1) (s_3499) | cytoplasm | - | - | -
1-phosphatidyl-1D-myo-inositol 4,5-bisphosphate (1-18:0, 2-16:1) transport, nucleus-cytoplasm | 1-phosphatidyl-1D-myo-inositol 4,5-bisphosphate (1-18:0, 2-16:1) (s_3402) <=> 1-phosphatidyl-1D-myo-inositol 4,5-bisphosphate (1-18:0, 2-16:1) (s_3501) | cytoplasm | - | - | -
1-phosphatidyl-1D-myo-inositol 4,5-bisphosphate (1-18:1, 2-16:1) transport, nucleus-cytoplasm | 1-phosphatidyl-1D-myo-inositol 4,5-bisphosphate (1-18:1, 2-16:1) (s_3403) <=> 1-phosphatidyl-1D-myo-inositol 4,5-bisphosphate (1-18:1, 2-16:1) (s_3503) | cytoplasm | - | - | -
1-phosphatidyl-1D-myo-inositol 4,5-bisphosphate (1-16:0, 2-18:1) transport, nucleus-cytoplasm | 1-phosphatidyl-1D-myo-inositol 4,5-bisphosphate (1-16:0, 2-18:1) (s_3404) <=> 1-phosphatidyl-1D-myo-inositol 4,5-bisphosphate (1-16:0, 2-18:1) (s_3505) | cytoplasm | - | - | -
1-phosphatidyl-1D-myo-inositol 4,5-bisphosphate (1-16:1, 2-18:1) transport, nucleus-cytoplasm | 1-phosphatidyl-1D-myo-inositol 4,5-bisphosphate (1-16:1, 2-18:1) (s_3405) <=> 1-phosphatidyl-1D-myo-inositol 4,5-bisphosphate (1-16:1, 2-18:1) (s_3507) | cytoplasm | - | - | -
1-phosphatidyl-1D-myo-inositol 4,5-bisphosphate (1-18:0, 2-18:1) transport, nucleus-cytoplasm | 1-phosphatidyl-1D-myo-inositol 4,5-bisphosphate (1-18:0, 2-18:1) (s_3406) <=> 1-phosphatidyl-1D-myo-inositol 4,5-bisphosphate (1-18:0, 2-18:1) (s_3509) | cytoplasm | - | - | -
1-phosphatidyl-1D-myo-inositol 4,5-bisphosphate (1-18:1, 2-18:1) transport, nucleus-cytoplasm | 1-phosphatidyl-1D-myo-inositol 4,5-bisphosphate (1-18:1, 2-18:1) (s_3407) <=> 1-phosphatidyl-1D-myo-inositol 4,5-bisphosphate (1-18:1, 2-18:1) (s_3511) | cytoplasm | - | - | -
diglyceride (1-16:0, 2-16:1) transport, nucleus-cytoplasm | diglyceride (1-16:0, 2-16:1) (s_3513) <=> diglyceride (1-16:0, 2-16:1) (s_3497) | cytoplasm | - | - | -
diglyceride (1-16:1, 2-16:1) transport, nucleus-cytoplasm | diglyceride (1-16:1, 2-16:1) (s_3514) <=> diglyceride (1-16:1, 2-16:1) (s_3500) | cytoplasm | - | - | -
diglyceride (1-18:0, 2-16:1) transport, nucleus-cytoplasm | diglyceride (1-18:0, 2-16:1) (s_3515) <=> diglyceride (1-18:0, 2-16:1) (s_3502) | cytoplasm | - | - | -
diglyceride (1-18:1, 2-16:1) transport, nucleus-cytoplasm | diglyceride (1-18:1, 2-16:1) (s_3516) <=> diglyceride (1-18:1, 2-16:1) (s_3504) | cytoplasm | - | - | -
diglyceride (1-16:0, 2-18:1) transport, nucleus-cytoplasm | diglyceride (1-16:0, 2-18:1) (s_3517) <=> diglyceride (1-16:0, 2-18:1) (s_3506) | cytoplasm | - | - | -
diglyceride (1-16:1, 2-18:1) transport, nucleus-cytoplasm | diglyceride (1-16:1, 2-18:1) (s_3518) <=> diglyceride (1-16:1, 2-18:1) (s_3508) | cytoplasm | - | - | -
diglyceride (1-18:0, 2-18:1) transport, nucleus-cytoplasm | diglyceride (1-18:0, 2-18:1) (s_3519) <=> diglyceride (1-18:0, 2-18:1) (s_3510) | cytoplasm | - | - | -
diglyceride (1-18:1, 2-18:1) transport, nucleus-cytoplasm | diglyceride (1-18:1, 2-18:1) (s_3520) <=> diglyceride (1-18:1, 2-18:1) (s_3512) | cytoplasm | - | - | -
ADP-ribose transport | ADP-ribose (s_3761) <=> ADP-ribose (s_0402) | cytoplasm | - | - | -
UDP transport | UDP (s_1538) <=> UDP (s_1540) | cytoplasm | - | - | -
TRX1 disulphide transport | TRX1 disulphide (s_1620) <=> TRX1 disulphide (s_1622) | cytoplasm | - | - | -
(R)-acetoin transport | (R)-acetoin (s_0020) + H+ (s_0794) <=> H+ (s_0800) + (R)-acetoin (s_3751) | cytoplasm | - | - | -
S-adenosyl-L-methionine transport | S-adenosyl-L-methionine (s_1416) <=> S-adenosyl-L-methionine (s_3818) | cytoplasm | - | - | -
polyphosphate transport, c-n | H+ (s_0794) + polyphosphate (s_4018) <=> H+ (s_0800) + polyphosphate (s_4292) | cytoplasm | - | - | -